One subsystem of AGORA 1.03 Bacillus cereus G9842, a genome-scale metabolic model of Bacillus cereus G9842: 3 reactions and 3 genes.

reaction | equation | compartment | EC | gene rule | PMID
prephenate dehydrogenase | NAD+ + Prephenate → 3-(4-hydroxyphenyl)pyruvate + CO2 + NADH | cytosol | 1.3.1.12 | 6666666.58845.peg.2894 | -
Tyrosine Transaminase | 2-Oxoglutarate + L-tyrosine ⇌ 3-(4-hydroxyphenyl)pyruvate + L-glutamate(1-) | cytosol | 2.6.1.1, 2.6.1.5, 2.6.1.57 | 405531.7.peg.1416 or 405531.7.peg.2900 | -
PrephenateNADP+ oxidoreductase(decarboxylating) | NADP+ + Prephenate → 3-(4-hydroxyphenyl)pyruvate + CO2 + NADPH | cytosol | 1.3.1.13 | 6666666.58845.peg.2894 | -

Genes: 6666666.58845.peg.2894, 405531.7.peg.1416, 405531.7.peg.2900

Subsystem: Tyrosine metabolism